One subsystem of Integrated_model_2008_MOPS_glycerol_lb1000_GPR_C0063_bio037 (medeirosfilho1/Integration-paeruginosa), a genome-scale metabolic model of Pseudomonas aeruginosa PAO1: 36 reactions.
The model file names no subsystems; reactions are grouped by the subsystem or pathway that their identifiers have in BiGG, VMH, KEGG or MetaCyc, so a group may be only a fragment of its pathway.

- H+ + 2 Pyruvate -> (S)-2-Acetolactate + CO2 in the cytosol. Acetolactate synthase (EC 2.2.1.6), no gene assigned.
- FAD + Isovaleryl-CoA -> 3-Methylbut-2-enoyl-CoA + FADH2 in the cytosol. ACOAD8, no gene assigned.
- (R)-2,3-Dihydroxy-3-methylbutanoate -> 3-Methyl-2-oxobutanoate + H2O in the cytosol. Dihydroxy-acid dehydratase (2,3-dihydroxy-3-methylbutanoate) (EC 4.2.1.9), no gene assigned.
- 3-Methyl-2-oxobutanoate + Acetyl-CoA + H2O -> 3-Carboxy-3-hydroxy-4-methylpentanoate + CoA + H+ in the cytosol. 2-isopropylmalate synthase (EC 2.3.3.13), no gene assigned.
- 3-Carboxy-3-hydroxy-4-methylpentanoate -> 2-Isopropylmaleate + H2O in the cytosol. 2-isopropylmalate hydratase (EC 4.2.1.33), no gene assigned.
- 2-Isopropylmaleate + H2O -> 3-Carboxy-2-hydroxy-4-methylpentanoate in the cytosol. 3-isopropylmalate dehydratase (EC 4.2.1.33), no gene assigned.
- 3-Carboxy-2-hydroxy-4-methylpentanoate -> 2-Isopropylmaleate + H2O in the cytosol. 3-isopropylmalate dehydratase (EC 4.2.1.33), no gene assigned.
- 2-Isopropylmaleate + H2O -> 3-Carboxy-3-hydroxy-4-methylpentanoate in the cytosol. 2-isopropylmalate hydratase (EC 4.2.1.33), no gene assigned.
- 3-Methyl-2-oxobutanoate + Acetyl-CoA + H2O -> 3-Carboxy-3-hydroxy-4-methylpentanoate + CoA + H+ in the cytosol. 2-isopropylmalate synthase (EC 2.3.3.13), no gene assigned.
- 3-Methyl-2-oxobutanoate + H+ + NADH + Ammonium -> H2O + NAD+ + L-Valine in the cytosol. Valine dehydrogenase (EC 1.4.1.23, 1.4.1.9), no gene assigned.
- H2O + NAD+ + L-Valine -> 3-Methyl-2-oxobutanoate + H+ + NADH + Ammonium in the cytosol. Valine dehydrogenase (EC 1.4.1.23, 1.4.1.9), no gene assigned.
- 3-Methyl-2-oxobutanoate + L-Glutamate -> 2-Oxoglutarate + L-Valine in the cytosol. Valine transaminase (EC 2.6.1.42, 2.6.1.6), no gene assigned.
- 2-Oxoglutarate + L-Isoleucine -> (S)-3-Methyl-2-oxopentanoate + L-Glutamate in the cytosol. Isoleucine transaminase (EC 2.6.1.42), no gene assigned.
- (S)-3-Methyl-2-oxopentanoate + L-Glutamate -> 2-Oxoglutarate + L-Isoleucine in the cytosol. Isoleucine transaminase (EC 2.6.1.42), no gene assigned.
- 2-Oxoglutarate + L-Leucine -> 4-Methyl-2-oxopentanoate + L-Glutamate in the cytosol. Leucine transaminase (EC 2.6.1.42, 2.6.1.6, 2.6.1.67), no gene assigned.
- 4-Methyl-2-oxopentanoate + L-Glutamate -> 2-Oxoglutarate + L-Leucine in the cytosol. Leucine transaminase (EC 2.6.1.42, 2.6.1.6, 2.6.1.67), no gene assigned.
- 2-Oxoglutarate + L-Valine -> 3-Methyl-2-oxobutanoate + L-Glutamate in the cytosol. Valine transaminase (EC 2.6.1.42, 2.6.1.6), no gene assigned.
- 4-Methyl-2-oxopentanoate + L-Glutamate -> 2-Oxoglutarate + L-Leucine in the cytosol. Leucine transaminase (irreversible) (EC 2.6.1.42, 2.6.1.6, 2.6.1.67), no gene assigned.
- H2O + L-Leucine + NAD+ -> 4-Methyl-2-oxopentanoate + H+ + NADH + Ammonium in the cytosol. L leucine dehydrogenase (EC 1.4.1.9), no gene assigned.
- 4-Methyl-2-oxopentanoate + L-Glutamate -> 2-Oxoglutarate + L-Leucine in the cytosol. Leucine transaminase (irreversible) (EC 2.6.1.42, 2.6.1.6, 2.6.1.67), no gene assigned.
- 4-Methyl-2-oxopentanoate + L-Glutamate -> 2-Oxoglutarate + L-Leucine in the cytosol. Leucine transaminase (irreversible) (EC 2.6.1.42, 2.6.1.6, 2.6.1.67), no gene assigned.
- 4-Methyl-2-oxopentanoate + H+ + NADH + Ammonium -> H2O + L-Leucine + NAD+ in the cytosol. LLEUD, no gene assigned.
- 4-Methyl-2-oxopentanoate + H+ + NADH + Ammonium -> H2O + L-Leucine + NAD+ in the cytosol. L leucine dehydrogenase (EC 1.4.1.9), no gene assigned.
- 2-Methyl-3-oxopropanoate + CoA + NAD+ -> CO2 + NADH + Propanoyl-CoA in the cytosol. Methylmalonate semialdehyde dehydrogenase (EC 1.2.1.27), no gene assigned.
- 2-Methyl-3-oxopropanoate + CoA + NAD+ -> CO2 + NADH + Propanoyl-CoA in the cytosol. Methylmalonate semialdehyde dehydrogenase (EC 1.2.1.27), no gene assigned.
- 2-Methyl-3-oxopropanoate + CoA + NAD+ -> CO2 + NADH + Propanoyl-CoA in the cytosol. Methylmalonate semialdehyde dehydrogenase (EC 1.2.1.27), no gene assigned.
- L-Threonine -> 2-Oxobutanoate + Ammonium in the cytosol. L-threonine deaminase (EC 4.3.1.19), no gene assigned.
- 2-Oxobutanoate + H+ + Pyruvate -> (S)-2-Aceto-2-hydroxybutanoate + CO2 in the cytosol. 2-aceto-2-hydroxybutanoate synthase (EC 2.2.1.6), no gene assigned.
- L-Threonine -> 2-Oxobutanoate + Ammonium in the cytosol. L-threonine deaminase (EC 4.3.1.19), no gene assigned.
- L-Threonine -> 2-Oxobutanoate + Ammonium in the cytosol. L-threonine deaminase (EC 4.3.1.19), no gene assigned.
- L-Threonine -> 2-Oxobutanoate + Ammonium in the cytosol. L-threonine deaminase (EC 4.3.1.19), no gene assigned.
- L-Threonine -> 2-Oxobutanoate + Ammonium in the cytosol. L-threonine deaminase (EC 4.3.1.19), no gene assigned.
- 3-Methylglutaconyl-CoA + H2O -> Hydroxymethylglutaryl CoA C27H39N7O20P3S in the cytosol. MGCOAH_f, no gene assigned.
- Hydroxymethylglutaryl CoA C27H39N7O20P3S -> 3-Methylglutaconyl-CoA + H2O in the cytosol. MGCOAH_b, no gene assigned.
- Acetoacetate + Succinyl-CoA -> Acetoacetyl-CoA + Succinate in the cytosol. OCOAT1r_f, no gene assigned.
- Acetoacetyl-CoA + Succinate -> Acetoacetate + Succinyl-CoA in the cytosol. OCOAT1r_b, no gene assigned.

Subsystem: Valine, leucine, and isoleucine metabolism